# Metabolic pathways - Blautia liquoris (part 3 of 4)
KEGG pathway bliq01100
Organism: Blautia liquoris (Prokaryotes > Bacteria > Clostridia > Blautia)
Genes are placed on KEGG's reference pathway by orthology. The organism may not use every step.
Only part of this genome's gene assignments is listed here.

## Further reactions
  3-Oxostearoyl-[acp] <=> (3R)-3-Hydroxyoctadecanoyl-[acyl-carrier protein]. 3-Oxostearoyl-[acp] + NADPH + H+ <=> (3R)-3-Hydroxyoctadecanoyl-[acyl-carrier protein] + NADP+ (R07763, EC 1.1.1.100). Catalysed by 3-oxoacyl-[acyl-carrier protein] reductase: INP51_11395.
  (3R)-3-Hydroxyoctadecanoyl-[acyl-carrier protein] <=> (2E)-Octadecenoyl-[acp]. (3R)-3-Hydroxyoctadecanoyl-[acyl-carrier protein] <=> (2E)-Octadecenoyl-[acp] + H2O (R07764, EC 2.3.1.-, 4.2.1.-). Catalysed by 3-hydroxyacyl-[acyl-carrier-protein] dehydratase: fabZ.
  (2E)-Octadecenoyl-[acp] <=> Octadecanoyl-[acyl-carrier protein]. (2E)-Octadecenoyl-[acp] + NADH + H+ <=> Octadecanoyl-[acyl-carrier protein] + NAD+ (R07765, EC 1.3.1.9). Catalysed by enoyl-[acyl-carrier protein] reductase II: fabK.
  Octanoic acid <=> [Lipoyl-carrier protein E2]-N6-octanoyl-L-lysine. ATP + Octanoic acid + Lipoyl-carrier protein E2 <=> [Lipoyl-carrier protein E2]-N6-octanoyl-L-lysine + AMP + Diphosphate (R12429, EC 6.3.1.20). Catalysed by lipoate---protein ligase: INP51_10245.
  Propanoyl-CoA <=> Propanoyl phosphate. Propanoyl-CoA + Orthophosphate <=> Propanoyl phosphate + CoA (R00921, EC 2.3.1.8). Catalysed by phosphate acetyltransferase: pta.
  L-Glutamate <=> L-Glutamine. L-Glutamine + H2O <=> L-Glutamate + Ammonia (R00256, EC 6.3.5.5). Catalysed by carbamoyl-phosphate synthase large subunit: carB.
  Glycine <=> L-2-Amino-3-oxobutanoic acid. Acetyl-CoA + Glycine <=> CoA + L-2-Amino-3-oxobutanoic acid (R00371, EC 2.3.1.29). Catalysed by glycine C-acetyltransferase: INP51_01395.
  L-Threonine <=> L-2-Amino-3-oxobutanoic acid. L-Threonine + NAD+ <=> L-2-Amino-3-oxobutanoic acid + NADH + H+ (R01465, EC 1.1.1.103). Catalysed by threonine 3-dehydrogenase: tdh (INP51_01390).
  Ammonia <=> Hydroxylamine. Ammonia + NAD+ + H2O <=> Hydroxylamine + NADH + H+ (R00143, EC 1.7.99.1). Catalysed by hydroxylamine reductase: hcp (INP51_08075).
  Ammonia <=> Carbamoyl phosphate. ATP + Ammonia + HCO3- <=> ADP + Carbamoyl phosphate + H2O (R00150, EC 2.7.2.2). Catalysed by carbamate kinase: arcC (INP51_08125).
  (S)-Lactate <=> (R)-Lactate (R01450, EC 5.1.2.1). Catalysed by lactate racemase: larA (INP51_04045).
  Acetyl phosphate <=> Acetate. Acetyl phosphate + H2O <=> Acetate + Orthophosphate (R00317, EC 3.6.1.7). Catalysed by acylphosphatase: INP51_09615.
  Pyruvate <=> Acetyl-CoA. Acetyl-CoA + Formate <=> CoA + Pyruvate (R00212, EC 2.3.1.54). Catalysed by formate C-acetyltransferase: pflB (INP51_09835).
  D-Alanine <=> D-Alanyl-D-alanine. ATP + 2 D-Alanine <=> ADP + Orthophosphate + D-Alanyl-D-alanine (R01150, EC 6.3.2.4). Catalysed by D-alanine-D-alanine ligase: INP51_01520.
  Phosphoenolpyruvate <=> Pyruvate. Nucleoside triphosphate + Pyruvate <=> NDP + Phosphoenolpyruvate (R02320, EC 2.7.1.40). Catalysed by pyruvate kinase: pyk.
  N,N-Dimethylglycine <=> Betaine. Betaine + Co(I) corrinoid protein <=> N,N-Dimethylglycine + Methyl-Co(III) corrinoid protein (R12787, EC 2.1.1.376). Catalysed by glycine betaine---corrinoid protein Co-methyltransferase: INP51_05155, INP51_14665.
  L-Threonine O-3-phosphate <=> D-1-Aminopropan-2-ol O-phosphate. L-Threonine O-3-phosphate <=> D-1-Aminopropan-2-ol O-phosphate + CO2 (R06530, EC 4.1.1.81). Catalysed by threonine-phosphate decarboxylase: INP51_13470.
  Glyoxylate <=> Glycolate. Glycolate + NAD+ <=> Glyoxylate + NADH + H+ (R00717, EC 1.1.1.29). Catalysed by glycerate dehydrogenase: INP51_10425.
  2-Oxoglutarate <=> Succinyl-CoA. 2-Oxoglutarate + CoA + NAD+ <=> Succinyl-CoA + CO2 + NADH + H+ (R08549, EC 1.2.1.105). Catalysed by dihydrolipoyl dehydrogenase: lpdA.
  5'-Methylthioadenosine <=> 5'-S-Methyl-5'-thioinosine. 5'-Methylthioadenosine + H2O <=> 5'-S-Methyl-5'-thioinosine + Ammonia (R09660, EC 3.5.4.31). Catalysed by 5-methylthioadenosine/S-adenosylhomocysteine deaminase: INP51_11650.
  (S)-Methylmalonate semialdehyde <=> Propanoyl-CoA. (S)-Methylmalonate semialdehyde + CoA + NAD+ <=> Propanoyl-CoA + CO2 + NADH + H+ (R00935, EC 1.2.1.27). Catalysed by malonate-semialdehyde dehydrogenase (acetylating) / methylmalonate-semialdehyde dehydrogenase: INP51_10150.
  Mandelonitrile <=> Prunasin. Prunasin + H2O <=> Mandelonitrile + D-Glucose (R02558, EC 3.2.1.21). Catalysed by beta-glucosidase: INP51_03125, INP51_07305, INP51_10420, INP51_11970.
  Prunasin <=> Amygdalin. Prunasin + D-Glucose <=> Amygdalin + H2O (R02985, EC 3.2.1.21). Catalysed by beta-glucosidase: INP51_03125, INP51_07305, INP51_10420, INP51_11970.
  Quercetin <=> Isoquercitrin. Isoquercitrin + H2O <=> Quercetin + beta-D-Glucose (R13065, EC 3.2.1.21). Catalysed by beta-glucosidase: INP51_03125, INP51_07305, INP51_10420, INP51_11970.
  Dihydrokaempferol <=> Maesopsin (R13084). Catalysed by chalcone isomerase: INP51_10035.
  Taxifolin <=> Quercetin. Quercetin <=> Taxifolin (R13067). Catalysed by flavone/flavonol reductase: INP51_10045.
  Taxifolin <=> Alphitonin (R13083). Catalysed by chalcone isomerase: INP51_10035.
  2-Deoxy-5-keto-D-gluconic acid 6-phosphate <=> 2-Deoxy-5-keto-D-gluconic acid. 2-Deoxy-5-keto-D-gluconic acid + ATP <=> 2-Deoxy-5-keto-D-gluconic acid 6-phosphate + ADP (R05661, EC 2.7.1.92). Catalysed by 5-dehydro-2-deoxygluconokinase: iolC (INP51_10160).
  D-Fructose 6-phosphate <=> D-Fructose 1,6-bisphosphate. Diphosphate + D-Fructose 6-phosphate <=> Orthophosphate + D-Fructose 1,6-bisphosphate (R00764, EC 2.7.1.90). Catalysed by ATP-dependent phosphofructokinase / diphosphate-dependent phosphofructokinase: INP51_06200, INP51_07720.
  GTP <=> Guanosine 3'-diphosphate 5'-triphosphate. ATP + GTP <=> AMP + Guanosine 3'-diphosphate 5'-triphosphate (R00429, EC 2.7.6.5). Catalysed by GTP pyrophosphokinase: INP51_07465, INP51_13830.
  GDP <=> GTP. GTP + Pyruvate <=> GDP + Phosphoenolpyruvate (R00430, EC 2.7.1.40). Catalysed by pyruvate kinase: pyk.
  Guanine <=> GMP. GMP + Diphosphate <=> Guanine + 5-Phospho-alpha-D-ribose 1-diphosphate (R01229, EC 2.4.2.8). Catalysed by hypoxanthine phosphoribosyltransferase: hpt (INP51_04335).
  Xanthine <=> Xanthosine 5'-phosphate. Xanthosine 5'-phosphate + Diphosphate <=> Xanthine + 5-Phospho-alpha-D-ribose 1-diphosphate (R02142, EC 2.4.2.8). Catalysed by hypoxanthine phosphoribosyltransferase: hpt.
  Adenosine <=> Adenine. Adenosine + Orthophosphate <=> Adenine + alpha-D-Ribose 1-phosphate (R01561, EC 2.4.2.1). Catalysed by purine-nucleoside/S-methyl-5'-thioadenosine phosphorylase / adenosine deaminase: pgeF.
  dATP <=> dADP. dATP + Pyruvate <=> dADP + Phosphoenolpyruvate (R01138, EC 2.7.1.40). Catalysed by pyruvate kinase: pyk.
  Deoxyadenosine <=> Deoxyinosine. Deoxyadenosine + H2O <=> Deoxyinosine + Ammonia (R02556, EC 3.5.4.4). Catalysed by adenosine deaminase: add.
  Hypoxanthine <=> Adenine. Adenine + H2O <=> Hypoxanthine + Ammonia (R01244, EC 3.5.4.2). Catalysed by adenine deaminase: ade (INP51_14190); adenine deaminase: add (INP51_03060).
  IMP <=> Hypoxanthine. IMP + Diphosphate <=> Hypoxanthine + 5-Phospho-alpha-D-ribose 1-diphosphate (R01132, EC 2.4.2.8). Catalysed by hypoxanthine phosphoribosyltransferase: hpt.
  Dimethylallyl diphosphate <=> tRNA containing 6-isopentenyladenosine. Dimethylallyl diphosphate + tRNA adenine <=> Diphosphate + tRNA containing 6-isopentenyladenosine (R01122, EC 2.5.1.75). Catalysed by tRNA dimethylallyltransferase: miaA (INP51_07145).
  2-Oxobutanoate <=> Propanoyl-CoA. 2-Oxobutanoate + CoA <=> Propanoyl-CoA + Formate (R06987, EC 2.3.1.54). Catalysed by formate C-acetyltransferase: pflB.
  D-Fructose <=> D-Fructose 6-phosphate. ATP + D-Fructose <=> ADP + D-Fructose 6-phosphate (R00760, EC 2.7.1.4). Catalysed by fructokinase: INP51_09865.
  D-Fructose 1-phosphate <=> Glycerone phosphate. D-Fructose 1-phosphate <=> Glycerone phosphate + D-Glyceraldehyde (R02568, EC 4.1.2.13). Catalysed by fructose-bisphosphate aldolase, class II: fba.
  beta-D-Glucose <=> beta-D-Glucose 6-phosphate. ATP + beta-D-Glucose <=> ADP + beta-D-Glucose 6-phosphate (R01600, EC 2.7.1.2). Catalysed by glucokinase: INP51_00840.
  alpha-D-Glucose <=> Dextrin. Dextrin + H2O <=> D-Glucose + Dextrin (R01791, EC 3.2.1.10). Catalysed by oligo-1,6-glucosidase: INP51_01450.
  CTP <=> CMP. CTP + H2O <=> CMP + Diphosphate (R00515, EC 3.6.1.-). Catalysed by nucleoside triphosphate pyrophosphatase: maf (INP51_09215).
  Cytidine <=> Uridine. Cytidine + H2O <=> Uridine + Ammonia (R01878, EC 3.5.4.5). Catalysed by cytidine deaminase: INP51_08350.
  CMP <=> Cytidine. ATP + Cytidine <=> ADP + CMP (R00513, EC 2.7.1.48). Catalysed by uridine kinase: INP51_09225.
  CMP <=> Cytidine. UTP + Cytidine <=> UDP + CMP (R00516). Catalysed by uridine kinase: INP51_09225.
  CMP <=> Cytidine. GTP + Cytidine <=> GDP + CMP (R00517, EC 2.7.1.48). Catalysed by uridine kinase: INP51_09225.
  CMP <=> Cytidine. dATP + Cytidine <=> dADP + CMP (R01548). Catalysed by uridine kinase: INP51_09225.
  CMP <=> Cytidine. dGTP + Cytidine <=> dGDP + CMP (R02091). Catalysed by uridine kinase: INP51_09225.
  CMP <=> Cytidine. dCTP + Cytidine <=> dCDP + CMP (R02371). Catalysed by uridine kinase: INP51_09225.
  CMP <=> Cytidine. dUTP + Cytidine <=> dUDP + CMP (R02372). Catalysed by uridine kinase: INP51_09225.
  L-Serine <=> Dehydroalanine. L-Serine <=> Dehydroalanine + H2O (R00590, EC 4.3.1.17). Catalysed by L-serine dehydratase: sdaAA, sdaAB.
  Chitobiose <=> N-Acetyl-D-glucosamine. Chitobiose + H2O <=> 2 N-Acetyl-D-glucosamine (R00022, EC 3.2.1.52). Catalysed by beta-N-acetylhexosaminidase: INP51_02890.
  Uroporphyrinogen I <=> Coproporphyrinogen I. Uroporphyrinogen I <=> Coproporphyrinogen I + 4 CO2 (R04972, EC 4.1.1.37). Catalysed by uroporphyrinogen decarboxylase: INP51_11510.
  Hydroxyproline <=> L-1-Pyrroline-3-hydroxy-5-carboxylate. Hydroxyproline + NAD+ <=> L-1-Pyrroline-3-hydroxy-5-carboxylate + NADH + H+ (R03291, EC 1.5.1.2). Catalysed by pyrroline-5-carboxylate reductase: proC.
  Hydroxyproline <=> L-1-Pyrroline-3-hydroxy-5-carboxylate. Hydroxyproline + NADP+ <=> L-1-Pyrroline-3-hydroxy-5-carboxylate + NADPH + H+ (R03293, EC 1.5.1.2). Catalysed by pyrroline-5-carboxylate reductase: proC.
  alpha-D-Ribose 1-phosphate <=> D-Ribose 5-phosphate (R01057, EC 5.4.2.2). Catalysed by phosphoglucomutase: INP51_04295.
  UMP <=> UTP. UTP + H2O <=> UMP + Diphosphate (R00662, EC 3.6.1.-). Catalysed by nucleoside triphosphate pyrophosphatase: maf.
  UMP <=> Uracil. UMP + Diphosphate <=> Uracil + 5-Phospho-alpha-D-ribose 1-diphosphate (R00966, EC 2.4.2.9). Catalysed by uracil phosphoribosyltransferase: upp (INP51_04255).
  UMP <=> Uridine. UTP + Uridine <=> UDP + UMP (R00967). Catalysed by uridine kinase: INP51_09225.
  UMP <=> Uridine. GTP + Uridine <=> GDP + UMP (R00968, EC 2.7.1.48). Catalysed by uridine kinase: INP51_09225.
  UMP <=> Uridine. ITP + Uridine <=> IDP + UMP (R00970). Catalysed by uridine kinase: INP51_09225.
  UMP <=> Uridine. dGTP + Uridine <=> dGDP + UMP (R01880). Catalysed by uridine kinase: INP51_09225.
  UMP <=> Uridine. dTTP + Uridine <=> dTDP + UMP (R02097). Catalysed by uridine kinase: INP51_09225.
  UMP <=> Uridine. dCTP + Uridine <=> dCDP + UMP (R02327). Catalysed by uridine kinase: INP51_09225.
  UMP <=> Uridine. dUTP + Uridine <=> dUDP + UMP (R02332). Catalysed by uridine kinase: INP51_09225.
  Thiamin diphosphate <=> Thiamin monophosphate. Thiamin diphosphate + H2O <=> Thiamin monophosphate + Orthophosphate (R00615, EC 3.6.1.15, 3.6.1.-). Catalysed by nucleoside-triphosphatase: INP51_10470; ribosome biogenesis GTPase / thiamine phosphate phosphatase: rsgA.
  myo-Inositol <=> 2,4,6/3,5-Pentahydroxycyclohexanone. myo-Inositol + NAD+ <=> 2,4,6/3,5-Pentahydroxycyclohexanone + NADH + H+ (R01183, EC 1.1.1.18). Catalysed by myo-inositol 2-dehydrogenase / D-chiro-inositol 1-dehydrogenase: iolG (INP51_10140).
  2,4,6/3,5-Pentahydroxycyclohexanone <=> 3D-3,5/4-Trihydroxycyclohexane-1,2-dione. 2,4,6/3,5-Pentahydroxycyclohexanone <=> 3D-3,5/4-Trihydroxycyclohexane-1,2-dione + H2O (R02782, EC 4.2.1.44). Catalysed by inosose dehydratase: iolE (INP51_10135).
  3D-3,5/4-Trihydroxycyclohexane-1,2-dione <=> 5-Deoxy-D-glucuronate. 3D-3,5/4-Trihydroxycyclohexane-1,2-dione + H2O <=> 5-Deoxy-D-glucuronate (R08603, EC 3.7.1.22). Catalysed by 3D-(3,5/4)-trihydroxycyclohexane-1,2-dione acylhydrolase (decyclizing): iolD (INP51_10155).
  meso-2,6-Diaminoheptanedioate <=> UDP-N-acetylmuramoyl-L-alanyl-gamma-D-glutamyl-meso-2,6-diaminopimelate. ATP + UDP-N-acetylmuramoyl-L-alanyl-D-glutamate + meso-2,6-Diaminoheptanedioate <=> ADP + Orthophosphate + UDP-N-acetylmuramoyl-L-alanyl-gamma-D-glutamyl-meso-2,6-diaminopimelate (R02788, EC 6.3.2.13). Catalysed by UDP-N-acetylmuramoyl-L-alanyl-D-glutamate--2,6-diaminopimelate ligase: INP51_04465.
  UDP-N-acetylmuramoyl-L-alanyl-gamma-D-glutamyl-meso-2,6-diaminopimelate <=> UDP-N-acetylmuramoyl-L-alanyl-D-glutamyl-6-carboxy-L-lysyl-D-alanyl-D-alanine. ATP + UDP-N-acetylmuramoyl-L-alanyl-gamma-D-glutamyl-meso-2,6-diaminopimelate + D-Alanyl-D-alanine <=> ADP + Orthophosphate + UDP-N-acetylmuramoyl-L-alanyl-D-glutamyl-6-carboxy-L-lysyl-D-alanyl-D-alanine (R04617, EC 6.3.2.10). Catalysed by UDP-N-acetylmuramoyl-tripeptide--D-alanyl-D-alanine ligase: INP51_01525.
  Undecaprenyl-diphospho-N-acetylmuramoyl-L-alanyl-D-glutamyl-meso-2,6-diaminopimeloyl-D-alanyl-D-alanine <=> Undecaprenyl-diphospho-N-acetylmuramoyl-(N-acetylglucosamine)-L-alanyl-D-glutamyl-meso-2,6-diaminopimeloyl-D-alanyl-D-alanine. Undecaprenyl-diphospho-N-acetylmuramoyl-L-alanyl-D-glutamyl-meso-2,6-diaminopimeloyl-D-alanyl-D-alanine + UDP-N-acetyl-alpha-D-glucosamine <=> Undecaprenyl-diphospho-N-acetylmuramoyl-(N-acetylglucosamine)-L-alanyl-D-glutamyl-meso-2,6-diaminopimeloyl-D-alanyl-D-alanine + UDP (R05032, EC 2.4.1.227). Catalysed by UDP-N-acetylglucosamine--N-acetylmuramyl-(pentapeptide) pyrophosphoryl-undecaprenol N-acetylglucosamine transferase: INP51_00505.
  Sucrose <=> D-Glucose + D-Fructose. Sucrose + H2O <=> D-Fructose + D-Glucose (R00801, EC 3.2.1.10, 3.2.1.20). Catalysed by oligo-1,6-glucosidase: INP51_01450; alpha-glucosidase: INP51_04345.
  Cellobiose <=> D-Glucose. Cellobiose + H2O <=> 2 D-Glucose (R00306, EC 3.2.1.21). Catalysed by beta-glucosidase: INP51_03125, INP51_07305, INP51_10420, INP51_11970.
  Cellodextrin <=> Cellobiose. Cellodextrin + (n-2) H2O <=> (n-2) D-Glucose + Cellobiose (R02887, EC 3.2.1.21). Catalysed by beta-glucosidase: INP51_03125, INP51_07305, INP51_10420, INP51_11970.
  beta-D-Glucoside <=> D-Glucose. beta-D-Glucoside + H2O <=> D-Glucose + ROH (R03527, EC 3.2.1.21). Catalysed by beta-glucosidase: INP51_03125, INP51_07305, INP51_10420, INP51_11970.
  3-Dehydro-L-gulonate <=> (4R,5S)-4,5,6-Trihydroxy-2,3-dioxohexanoate. 3-Dehydro-L-gulonate + NAD+ <=> (4R,5S)-4,5,6-Trihydroxy-2,3-dioxohexanoate + NADH + H+ (R02637, EC 1.1.1.130). Catalysed by 3-dehydro-L-gulonate 2-dehydrogenase: yiaK (INP51_13510).
  3-Dehydro-L-gulonate <=> (4R,5S)-4,5,6-Trihydroxy-2,3-dioxohexanoate. 3-Dehydro-L-gulonate + NADP+ <=> (4R,5S)-4,5,6-Trihydroxy-2,3-dioxohexanoate + NADPH + H+ (R02639, EC 1.1.1.130). Catalysed by 3-dehydro-L-gulonate 2-dehydrogenase: yiaK.
  L-Xylulose <=> L-Xylulose 1-phosphate. ATP + L-Xylulose <=> ADP + L-Xylulose 1-phosphate (R01902, EC 2.7.1.5). Catalysed by rhamnulokinase: rhaB (INP51_09930).
  L-Xylulose 1-phosphate <=> Glycolaldehyde. L-Xylulose 1-phosphate <=> Glycerone phosphate + Glycolaldehyde (R01785, EC 4.1.2.19). Catalysed by rhamnulose-1-phosphate aldolase: rhaD (INP51_09920).
  Nicotinate D-ribonucleotide <=> Nicotinate. Nicotinate D-ribonucleotide + Diphosphate + ADP + Orthophosphate <=> Nicotinate + 5-Phospho-alpha-D-ribose 1-diphosphate + ATP + H2O + H+ (R01724, EC 6.3.4.21). Catalysed by nicotinate phosphoribosyltransferase: INP51_15425.
  dGDP <=> dGTP. dGTP + Pyruvate <=> dGDP + Phosphoenolpyruvate (R01858, EC 2.7.1.40). Catalysed by pyruvate kinase: pyk.
  dGDP <=> dGMP. ATP + dGMP <=> ADP + dGDP (R02090, EC 2.7.4.8). Catalysed by guanylate kinase: gmk.
  L-Alanine <=> D-Alanine (R00401, EC 5.1.1.1). Catalysed by alanine racemase: alr (INP51_14230).
  Indole <=> L-Tryptophan. L-Serine + Indole <=> L-Tryptophan + H2O (R00674, EC 4.2.1.20). Catalysed by tryptophan synthase beta chain: trpB.
  O-Phospho-L-serine <=> L-Cysteine. O-Phospho-L-serine + Hydrogen sulfide <=> L-Cysteine + Orthophosphate (R07274, EC 2.5.1.47). Catalysed by cysteine synthase: cysK.
  dTTP <=> dTMP. dTTP + H2O <=> dTMP + Diphosphate (R11323, EC 3.6.1.-). Catalysed by nucleoside triphosphate pyrophosphatase: maf.
  Biotin <=> Biotinyl-5'-AMP. ATP + Biotin <=> Diphosphate + Biotinyl-5'-AMP (R01074, EC 6.3.4.15). Catalysed by BirA family transcriptional regulator, biotin operon repressor / biotin---[acetyl-CoA-carboxylase] ligase: INP51_15350.
  Biotinyl-5'-AMP <=> Holo-[carboxylase]. Biotinyl-5'-AMP + Apo-[carboxylase] <=> AMP + Holo-[carboxylase] (R05145, EC 6.3.4.15). Catalysed by BirA family transcriptional regulator, biotin operon repressor / biotin---[acetyl-CoA-carboxylase] ligase: INP51_15350.
  (S)-Ureidoglycolate <=> Oxalureate. (S)-Ureidoglycolate + NAD+ <=> Oxalureate + NADH + H+ (R02935, EC 1.1.1.350). Catalysed by ureidoglycolate dehydrogenase (NAD+): allD (INP51_01735).
  (S)-Ureidoglycolate <=> Oxalureate. (S)-Ureidoglycolate + NADP+ <=> Oxalureate + NADPH + H+ (R02936, EC 1.1.1.154). Catalysed by ureidoglycolate dehydrogenase (NAD+): allD.
  Starch <=> Dextrin. Starch <=> Dextrin + Maltose (R02112, EC 3.2.1.133). Catalysed by cyclomaltodextrinase / maltogenic alpha-amylase / neopullulanase: INP51_07110.
  Starch <=> Cyclomaltodextrin (R11260, EC 2.4.1.19). Catalysed by cyclomaltodextrin glucanotransferase: INP51_07115.
  Cyclomaltodextrin <=> Maltodextrin. Cyclomaltodextrin + H2O <=> Maltodextrin (R03122, EC 3.2.1.54). Catalysed by cyclomaltodextrinase / maltogenic alpha-amylase / neopullulanase: INP51_07110.
  Maltodextrin <=> Maltose. Maltodextrin + H2O <=> Maltose (R11262, EC 3.2.1.133). Catalysed by cyclomaltodextrinase / maltogenic alpha-amylase / neopullulanase: INP51_07110.
  Maltose <=> D-Glucose. Maltose + H2O <=> 2 D-Glucose (R00028, EC 3.2.1.20). Catalysed by alpha-glucosidase: INP51_04345.
  Maltose <=> D-Glucose. Amylose + n D-Glucose <=> n Maltose (R05196, EC 2.4.1.25). Catalysed by 4-alpha-glucanotransferase: malQ.
  S-Adenosyl-L-homocysteine <=> S-Inosyl-L-homocysteine. S-Adenosyl-L-homocysteine + H2O <=> S-Inosyl-L-homocysteine + Ammonia (R00193, EC 3.5.4.28). Catalysed by 5-methylthioadenosine/S-adenosylhomocysteine deaminase: INP51_11650.
  Naringenin <=> Naringenin 7-O-beta-D-glucoside. Naringenin 7-O-beta-D-glucoside + H2O <=> Naringenin + beta-D-Glucose (R13081, EC 3.2.1.21). Catalysed by beta-glucosidase: INP51_03125, INP51_07305, INP51_10420, INP51_11970.
  (S)-4-Hydroxymandelonitrile <=> Dhurrin. Dhurrin + H2O <=> (S)-4-Hydroxymandelonitrile + beta-D-Glucose (R10035, EC 3.2.1.21). Catalysed by beta-glucosidase: INP51_03125, INP51_07305, INP51_10420, INP51_11970.
  D-Tagatose 6-phosphate <=> D-Tagatose 1,6-bisphosphate. D-Tagatose 6-phosphate + ATP <=> D-Tagatose 1,6-bisphosphate + ADP (R03236, EC 2.7.1.11). Catalysed by 6-phosphofructokinase 1: pfkA; ATP-dependent phosphofructokinase / diphosphate-dependent phosphofructokinase: INP51_06200, INP51_07720.
  D-Tagatose 6-phosphate <=> D-Tagatose 1,6-bisphosphate. CTP + D-Tagatose 6-phosphate <=> CDP + D-Tagatose 1,6-bisphosphate (R03237, EC 2.7.1.11). Catalysed by 6-phosphofructokinase 1: pfkA.
  D-Tagatose 6-phosphate <=> D-Tagatose 1,6-bisphosphate. UTP + D-Tagatose 6-phosphate <=> UDP + D-Tagatose 1,6-bisphosphate (R03238, EC 2.7.1.11). Catalysed by 6-phosphofructokinase 1: pfkA.
  D-Tagatose 6-phosphate <=> D-Tagatose 1,6-bisphosphate. ITP + D-Tagatose 6-phosphate <=> IDP + D-Tagatose 1,6-bisphosphate (R03239, EC 2.7.1.11). Catalysed by 6-phosphofructokinase 1: pfkA.
  Glycerone <=> Glycerone phosphate. Phosphoenolpyruvate + Glycerone <=> Pyruvate + Glycerone phosphate (R01012, EC 2.7.1.121). Catalysed by phosphoenolpyruvate---glycerone phosphotransferase subunit DhaK: dhaK (INP51_11405).
  3,4-Dihydroxymandelaldehyde <=> 3,4-Dihydroxyphenylethyleneglycol. 3,4-Dihydroxyphenylethyleneglycol + NAD+ <=> 3,4-Dihydroxymandelaldehyde + NADH + H+ (R04880, EC 1.1.1.1). Catalysed by acetaldehyde dehydrogenase / alcohol dehydrogenase: adhE.
  3'-Phosphoadenylyl sulfate <=> Adenylyl sulfate. 3'-Phosphoadenylyl sulfate + H2O <=> Adenylyl sulfate + Orthophosphate (R00508, EC 3.1.3.7). Catalysed by bifunctional oligoribonuclease and PAP phosphatase NrnA: INP51_09725.
  UDP-L-arabinose <=> UDP-L-arabinofuranose (R09009, EC 5.4.99.9). Catalysed by UDP-galactopyranose mutase: glf.
  Lactose <=> alpha-D-Glucose + D-Galactose. Lactose + H2O <=> alpha-D-Glucose + D-Galactose (R01678, EC 3.2.1.23). Catalysed by evolved beta-galactosidase subunit alpha: INP51_11340.
  sn-Glycerol 3-phosphate <=> Glycerol. ATP + Glycerol <=> ADP + sn-Glycerol 3-phosphate (R00847, EC 2.7.1.30). Catalysed by glycerol kinase: glpK (INP51_04775), glpK (INP51_10275).
  1,2-Diacyl-sn-glycerol <=> Phosphatidate. ATP + 1,2-Diacyl-sn-glycerol <=> ADP + Phosphatidate (R02240, EC 2.7.1.107). Catalysed by diacylglycerol kinase (ATP): INP51_02135.
  N-Acetyl-D-glucosamine 6-phosphate <=> D-Glucosamine 6-phosphate. N-Acetyl-D-glucosamine 6-phosphate + H2O <=> D-Glucosamine 6-phosphate + Acetate (R02059, EC 3.5.1.25). Catalysed by N-acetylglucosamine-6-phosphate deacetylase: nagA (INP51_00315), nagA (INP51_15570).
  N-Acetyl-D-glucosamine 6-phosphate <=> N-Acetylmuramic acid 6-phosphate. (R)-Lactate + N-Acetyl-D-glucosamine 6-phosphate <=> N-Acetylmuramic acid 6-phosphate + H2O (R08555, EC 4.2.1.126). Catalysed by N-acetylmuramic acid 6-phosphate etherase: murQ (INP51_02840).
  Ethylene glycol <=> Glycolaldehyde. Ethylene glycol + NAD+ <=> Glycolaldehyde + NADH + H+ (R01781, EC 1.1.1.77). Catalysed by lactaldehyde reductase: fucO (INP51_13555).
  5-Dehydro-4-deoxy-D-glucuronate <=> (4S)-4,6-Dihydroxy-2,5-dioxohexanoate (R04383, EC 5.3.1.17). Catalysed by 4-deoxy-L-threo-5-hexosulose-uronate ketol-isomerase: kduI (INP51_09965).
  4-Deoxy-L-threo-hex-4-enopyranuronate <=> 5-Dehydro-4-deoxy-D-glucuronate (R13196, EC 4.2.99.25). Catalysed by unsaturated pyranuronate lyase: INP51_13320.
  Ethanolamine <=> Acetaldehyde. Ethanolamine <=> Acetaldehyde + Ammonia (R00749, EC 4.3.1.7). Catalysed by ethanolamine ammonia-lyase large subunit: INP51_02440; ethanolamine ammonia-lyase small subunit: eutC (INP51_02445); ethanolamine utilization protein EutA: eutA (INP51_02435).
  CDP-diacylglycerol <=> Phosphatidylglycerophosphate. CDP-diacylglycerol + sn-Glycerol 3-phosphate <=> CMP + Phosphatidylglycerophosphate (R01801, EC 2.7.8.5). Catalysed by CDP-diacylglycerol---glycerol-3-phosphate 3-phosphatidyltransferase: pgsA (INP51_06735).
  Cardiolipin <=> Phosphatidylglycerol. 2 Phosphatidylglycerol <=> Cardiolipin + Glycerol (R07390, EC 2.7.8.-). Catalysed by cardiolipin synthase A/B: cls (INP51_06060).
  D-Glucose 6-phosphate <=> D-Glucose. ATP + D-Glucose <=> ADP + D-Glucose 6-phosphate (R00299, EC 2.7.1.2). Catalysed by glucokinase: INP51_00840.
  D-Glucose 6-phosphate <=> D-Fructose 6-phosphate (R00771, EC 5.3.1.9). Catalysed by glucose-6-phosphate isomerase: INP51_00530.
  L-Fuculose 1-phosphate <=> Glycerone phosphate. L-Fuculose 1-phosphate <=> Glycerone phosphate + (S)-Lactaldehyde (R02262, EC 4.1.2.17). Catalysed by L-fuculose-phosphate aldolase: INP51_09940, INP51_11695.
  L-Asparagine <=> L-Aspartate. ATP + L-Aspartate + L-Glutamine + H2O <=> AMP + Diphosphate + L-Asparagine + L-Glutamate (R00578, EC 6.3.5.4). Catalysed by asparagine synthase (glutamine-hydrolysing): asnB (INP51_03145).
  Ethanol <=> Acetaldehyde. Ethanol + NAD+ <=> Acetaldehyde + NADH + H+ (R00754, EC 1.1.1.1). Catalysed by acetaldehyde dehydrogenase / alcohol dehydrogenase: adhE.
  D-Ribose <=> D-Ribose 5-phosphate. ATP + D-Ribose <=> ADP + D-Ribose 5-phosphate (R01051, EC 2.7.1.15). Catalysed by ribokinase: INP51_12265.
  Butanal <=> Butanoyl-CoA. Butanal + CoA + NAD+ <=> Butanoyl-CoA + NADH + H+ (R01172, EC 1.2.1.10). Catalysed by acetaldehyde dehydrogenase / alcohol dehydrogenase: adhE.
  Butanoylphosphate <=> Butanoic acid. ATP + Butanoic acid <=> ADP + Butanoylphosphate (R01688, EC 2.7.2.7). Catalysed by butyrate kinase: buk (INP51_10055).
  O-Acetyl-L-homoserine <=> L-Homoserine. Acetyl-CoA + L-Homoserine <=> CoA + O-Acetyl-L-homoserine (R01776, EC 2.3.1.31). Catalysed by homoserine O-succinyltransferase/O-acetyltransferase: metA.
  Propane-1,2-diol <=> (S)-Lactaldehyde. Propane-1,2-diol + NAD+ <=> (S)-Lactaldehyde + NADH + H+ (R02257, EC 1.1.1.77). Catalysed by lactaldehyde reductase: fucO.
  Nicotinamide D-ribonucleotide <=> NAD+. ATP + Nicotinamide D-ribonucleotide <=> Diphosphate + NAD+ (R00137, EC 2.7.7.18). Catalysed by nicotinate-nucleotide adenylyltransferase: nadD.
  L-Rhamnulose <=> L-Rhamnulose 1-phosphate. ATP + L-Rhamnulose <=> ADP + L-Rhamnulose 1-phosphate (R03014, EC 2.7.1.5). Catalysed by rhamnulokinase: rhaB.
  L-Rhamnulose 1-phosphate <=> Glycerone phosphate. L-Rhamnulose 1-phosphate <=> Glycerone phosphate + (S)-Lactaldehyde (R02263, EC 4.1.2.19). Catalysed by rhamnulose-1-phosphate aldolase: rhaD.
  Deoxycytidine <=> Deoxyuridine. Deoxycytidine + H2O <=> Deoxyuridine + Ammonia (R02485, EC 3.5.4.5). Catalysed by cytidine deaminase: INP51_08350.
  Deoxyuridine <=> Uracil. Deoxyuridine + Orthophosphate <=> Uracil + 2-Deoxy-D-ribose 1-phosphate (R02484, EC 2.4.2.3). Catalysed by uridine phosphorylase: INP51_06205, udp, INP51_11655.
  beta-D-Fructose 6-phosphate <=> alpha-D-Glucose 6-phosphate. alpha-D-Glucose 6-phosphate <=> beta-D-Fructose 6-phosphate (R02740, EC 5.3.1.9). Catalysed by glucose-6-phosphate isomerase: INP51_00530.
  2-Deoxy-D-ribose 5-phosphate <=> D-Glyceraldehyde 3-phosphate. 2-Deoxy-D-ribose 5-phosphate <=> D-Glyceraldehyde 3-phosphate + Acetaldehyde (R01066, EC 4.1.2.4). Catalysed by deoxyribose-phosphate aldolase: deoC (INP51_12065).
  2-Deoxy-D-ribose 5-phosphate <=> Deoxyribose. 2-Deoxy-D-ribose 5-phosphate + ADP <=> Deoxyribose + ATP (R02750, EC 2.7.1.15). Catalysed by ribokinase: INP51_12265.
  3-Oxoacyl-[acyl-carrier protein] <=> (3R)-3-Hydroxyacyl-[acyl-carrier protein]. (3R)-3-Hydroxyacyl-[acyl-carrier protein] + NADP+ <=> 3-Oxoacyl-[acyl-carrier protein] + NADPH + H+ (R02767, EC 1.1.1.100). Catalysed by 3-oxoacyl-[acyl-carrier protein] reductase: INP51_11395.
  (3R)-3-Hydroxyacyl-[acyl-carrier protein] <=> trans-2,3-Dehydroacyl-[acyl-carrier protein]. (3R)-3-Hydroxyacyl-[acyl-carrier protein] <=> trans-2,3-Dehydroacyl-[acyl-carrier protein] + H2O (R10208, EC 4.2.1.59). Catalysed by 3-hydroxyacyl-[acyl-carrier-protein] dehydratase: fabZ.
  UDP-N-acetylmuramoyl-L-alanine <=> UDP-N-acetylmuramoyl-L-alanyl-D-glutamate. ATP + UDP-N-acetylmuramoyl-L-alanine + D-Glutamate <=> ADP + Orthophosphate + UDP-N-acetylmuramoyl-L-alanyl-D-glutamate (R02783, EC 6.3.2.9). Catalysed by UDP-N-acetylmuramoylalanine--D-glutamate ligase: murD (INP51_04560).
  UDP-N-acetylmuramoyl-L-alanyl-gamma-D-glutamyl-L-lysine <=> UDPMurNAc(oyl-L-Ala-D-gamma-Glu-L-Lys-D-Ala-D-Ala). ATP + UDP-N-acetylmuramoyl-L-alanyl-gamma-D-glutamyl-L-lysine + D-Alanyl-D-alanine <=> ADP + Orthophosphate + UDPMurNAc(oyl-L-Ala-D-gamma-Glu-L-Lys-D-Ala-D-Ala) (R04573, EC 6.3.2.10). Catalysed by UDP-N-acetylmuramoyl-tripeptide--D-alanyl-D-alanine ligase: INP51_01525.
  MurAc(oyl-L-Ala-D-gamma-Glu-L-Lys-D-Ala-D-Ala)-diphospho-undecaprenol <=> Undecaprenyl-diphospho-N-acetylmuramoyl-(N-acetylglucosamine)-L-alanyl-gamma-D-glutamyl-L-lysyl-D-alanyl-D-alanine. MurAc(oyl-L-Ala-D-gamma-Glu-L-Lys-D-Ala-D-Ala)-diphospho-undecaprenol + UDP-N-acetyl-alpha-D-glucosamine <=> Undecaprenyl-diphospho-N-acetylmuramoyl-(N-acetylglucosamine)-L-alanyl-gamma-D-glutamyl-L-lysyl-D-alanyl-D-alanine + UDP (R05662, EC 2.4.1.227). Catalysed by UDP-N-acetylglucosamine--N-acetylmuramyl-(pentapeptide) pyrophosphoryl-undecaprenol N-acetylglucosamine transferase: INP51_00505.
  Carbamate <=> Carbamoyl phosphate. ATP + Carbamate <=> ADP + Carbamoyl phosphate (R01395, EC 2.7.2.2, 6.3.5.5). Catalysed by carbamate kinase: arcC; carbamoyl-phosphate synthase large subunit: carB.
  D-Allose 6-phosphate <=> D-Allulose 6-phosphate (R09030, EC 5.3.1.6). Catalysed by ribose 5-phosphate isomerase B: INP51_02525.
  L-Selenocysteine <=> L-Alanine + Hydrogen selenide. L-Selenocysteine + Reduced acceptor <=> Hydrogen selenide + L-Alanine + Acceptor (R03599, EC 4.4.1.16). Catalysed by cysteine desulfurase / selenocysteine lyase: INP51_00290.
  Glutaminyl-tRNA <=> L-Glutamine. ATP + L-Glutamine + tRNA(Gln) <=> AMP + Diphosphate + Glutaminyl-tRNA (R03652, EC 6.1.1.18). Catalysed by glutaminyl-tRNA synthetase: INP51_08300.
  Glutaminyl-tRNA <=> L-Glutamyl-tRNA(Gln). Glutaminyl-tRNA + L-Glutamate + Orthophosphate + ADP <=> L-Glutamyl-tRNA(Gln) + L-Glutamine + ATP + H2O (R03905, EC 6.3.5.7). Catalysed by aspartyl-tRNA(Asn)/glutamyl-tRNA(Gln) amidotransferase subunit A: gatA (INP51_06805); aspartyl-tRNA(Asn)/glutamyl-tRNA(Gln) amidotransferase subunit B: gatB (INP51_06810); aspartyl-tRNA(Asn)/glutamyl-tRNA(Gln) amidotransferase subunit C: gatC (INP51_06800).
  Phenylpropanoate <=> trans-Cinnamate. Phenylpropanoate + NAD+ <=> trans-Cinnamate + NADH + H+ (R02252, EC 1.3.1.31). Catalysed by 2-enoate reductase: INP51_10805.
  L-Selenomethionine <=> Selenomethionyl-tRNA(Met). ATP + L-Selenomethionine + tRNA(Met) <=> AMP + Diphosphate + Selenomethionyl-tRNA(Met) (R04773, EC 6.1.1.10). Catalysed by methionyl-tRNA synthetase: metG (INP51_15630).
  trans-3-Chloroallyl aldehyde <=> trans-3-Chloro-2-propene-1-ol. trans-3-Chloro-2-propene-1-ol + NAD+ <=> trans-3-Chloroallyl aldehyde + NADH + H+ (R05233, EC 1.1.1.1). Catalysed by acetaldehyde dehydrogenase / alcohol dehydrogenase: adhE.
  cis-3-Chloroallyl aldehyde <=> cis-3-Chloro-2-propene-1-ol. cis-3-Chloro-2-propene-1-ol + NAD+ <=> cis-3-Chloroallyl aldehyde + NADH + H+ (R05234, EC 1.1.1.1). Catalysed by acetaldehyde dehydrogenase / alcohol dehydrogenase: adhE.
  Cobalt-precorrin 3 <=> Cobalt-precorrin 4. Cobalt-precorrin 3 + S-Adenosyl-L-methionine <=> Cobalt-precorrin 4 + S-Adenosyl-L-homocysteine (R05809, EC 2.1.1.131). Catalysed by precorrin-3B C17-methyltransferase / cobalt-factor III methyltransferase: cobJ.
  (R)-Lipoate <=> Lipoyl-AMP. ATP + (R)-Lipoate <=> Diphosphate + Lipoyl-AMP (R07770, EC 6.3.1.20). Catalysed by lipoate---protein ligase: INP51_10245.
  1D-chiro-Inositol <=> 1-Keto-D-chiro-inositol. 1D-chiro-Inositol + NAD+ <=> 1-Keto-D-chiro-inositol + NADH + H+ (R09951, EC 1.1.1.369). Catalysed by myo-inositol 2-dehydrogenase / D-chiro-inositol 1-dehydrogenase: iolG.
  Linamarin <=> Acetone cyanohydrin. Linamarin + H2O <=> Acetone cyanohydrin + beta-D-Glucose (R10040, EC 3.2.1.21). Catalysed by beta-glucosidase: INP51_03125, INP51_07305, INP51_10420, INP51_11970.
  (S)-2-Aminobutanoate <=> gamma-L-Glutamyl-L-2-aminobutyrate. ATP + L-Glutamate + (S)-2-Aminobutanoate <=> ADP + Orthophosphate + gamma-L-Glutamyl-L-2-aminobutyrate (R10993, EC 6.3.2.2). Catalysed by glutamate---cysteine ligase: INP51_08165.
  (R)-Lipoate <=> Enzyme N6-(lipoyl)lysine. ATP + (R)-Lipoate + [Lipoyl-carrier protein]-L-lysine <=> Protein N6-(lipoyl)lysine + AMP + Diphosphate (R11143, EC 6.3.1.20). Catalysed by lipoate---protein ligase: INP51_10245.
  Isomaltose <=> D-Glucose. Isomaltose + H2O <=> alpha-D-Glucose + D-Glucose (R01718, EC 3.2.1.10). Catalysed by oligo-1,6-glucosidase: INP51_01450.
  Acyl-[acyl-carrier protein] <=> Acyl phosphate. Acyl-[acyl-carrier protein] + Orthophosphate <=> Acyl phosphate + Acyl-carrier protein (R12240, EC 2.3.1.274). Catalysed by phosphate acyltransferase: plsX (INP51_05815).
  (R)-Lipoate <=> Lipoylprotein. ATP + (R)-Lipoate + Glycine cleavage system H <=> Lipoylprotein + AMP + Diphosphate (R12433, EC 6.3.1.20). Catalysed by lipoate---protein ligase: INP51_10245.
  Dihydrolipoate <=> Dihydrolipoyl-AMP. ATP + Dihydrolipoate <=> Dihydrolipoyl-AMP + Diphosphate (R12434). Catalysed by lipoate---protein ligase: INP51_10245.
  Daidzin <=> Daidzein. Daidzin + H2O <=> Daidzein + beta-D-Glucose (R13051, EC 3.2.1.21). Catalysed by beta-glucosidase: INP51_03125, INP51_07305, INP51_10420, INP51_11970.
  Kaempferol <=> Dihydrokaempferol (R13068). Catalysed by flavone/flavonol reductase: INP51_10045.
  Acyl-[acyl-carrier protein] + Malonyl-[acyl-carrier protein] <=> 3-Oxoacyl-[acyl-carrier protein] + CO2 + Acyl-carrier protein (R02768, EC 2.3.1.179). Catalysed by 3-oxoacyl-[acyl-carrier-protein] synthase II: fabF.

## Other genes on the map
  atpB (INP51_07580): F-type H+-transporting ATPase subunit a [K02108]
  atpE (INP51_07575): F-type H+-transporting ATPase subunit c [K02110]
  atpD (INP51_07550): F-type H+/Na+-transporting ATPase subunit beta [K02112; EC 7.1.2.2, 7.2.2.1]
  atpH (INP51_07565): F-type H+-transporting ATPase subunit delta [K02113]
  atpC (INP51_07545): F-type H+-transporting ATPase subunit epsilon [K02114]
  atpG (INP51_07555): F-type H+-transporting ATPase subunit gamma [K02115]
  INP51_00360: V-type ATP synthase subunit B [K02118]
  INP51_04820: V-type ATPase subunit [K02119]
  INP51_04815: V-type ATP synthase subunit E [K02121]
  INP51_07595: penicillin-binding protein 2 [K05364]
  INP51_00875: PBP1A family penicillin-binding protein [K05366; EC 2.4.99.28, 3.4.16.4]
